Thiamine metabolism in an organism or community that the file does not name
Subsystem of allWorkspace (diCenzo-GC/Tn-Core), a genome-scale metabolic model of an organism or community that the file does not name. It holds 7 reactions and 7 genes.
The model file names no subsystems; reactions are grouped by the subsystem or pathway that their identifiers have in BiGG, VMH, KEGG or MetaCyc, so a group may be only a fragment of its pathway.

- H+ + Glyceraldehyde3-phosphate + Pyruvate → CO2 + 1-deoxy-D-xylulose5-phosphate in the cytosol. 1-Deoxy-D-xylulose-5-phosphate pyruvate-lyase (carboxylating) (EC 2.2.1.7), encoded by smc00972. PROTEIN_ASSOCIATION:dxs;KEGG_RID:R05636;PROTEIN_CLASS:2.2.1.7
- Glycine → 3 H+ + Iminoglycine in the cytosol. glycine oxidase (EC 1.4.3.19), encoded by smb20877 or smb20616. PROTEIN_ASSOCIATION:(smb20877 or thiO);KEGG_RID:R07463;PROTEIN_CLASS:1.4.3.19
- ATP + Toxopyrimidine ⇌ ADP + 4-Amino-5-phosphomethyl-2-methylpyrimidine in the cytosol. ATP:4-amino-5-hydroxymethyl-2-methylpyrimidine 5-phosphotransferase (EC 2.7.1.49), encoded by smb20962. PROTEIN_ASSOCIATION:thiD;KEGG_RID:R03471;PROTEIN_CLASS:2.7.1.49
- ATP + 4-Amino-5-phosphomethyl-2-methylpyrimidine ⇌ ADP + 4-Amino-2-methyl-5-diphosphomethylpyrimidine in the cytosol. ATP:4-amino-2-methyl-5-phosphomethylpyrimidine phosphotransferase (EC 2.7.4.7), encoded by smb20962. PROTEIN_ASSOCIATION:thiD;KEGG_RID:R04509;PROTEIN_CLASS:2.7.4.7
- H+ + 4-Methyl-5--2-phosphoethyl-thiazole + 4-Amino-2-methyl-5-diphosphomethylpyrimidine ⇌ PPi + Thiamine phosphate in the cytosol. 2-Methyl-4-amino-5-hydroxymethylpyrimidine-diphosphate:4-methyl-5- (EC 2.5.1.3), encoded by smc03996 or smb20618. PROTEIN_ASSOCIATION:(thiE2 or thiE);KEGG_RID:R03223;PROTEIN_CLASS:2.5.1.3
- ATP + Thiamine phosphate → ADP + TPP in the cytosol. ATP:thiamin-phosphate phosphotransferase (EC 2.7.4.16), encoded by unknown gene. PROTEIN_ASSOCIATION:Unknown;KEGG_RID:R00617;PROTEIN_CLASS:2.7.4.16
- ATP + Thiamin ⇌ AMP + TPP in the cytosol. ATP:thiamin pyrophosphotransferase (EC 2.7.6.2), encoded by smc03867. PROTEIN_ASSOCIATION:smc03867;KEGG_RID:R00619;PROTEIN_CLASS:2.7.6.2